2'-deoxy-alpha-D-ribose 1-phosphate degradation in an organism or community that the file does not name
Subsystem of BT (cumbof/muODE), a genome-scale metabolic model of an organism or community that the file does not name. It holds 4 reactions and 2 genes.

- Ribose 1-phosphate ⇌ ribose-5-phosphate in the cytosol. D-Ribose 1,5-phosphomutase (EC 5.4.2.2), encoded by CP092641_1_4283.
- deoxyribose-1-phosphate ⇌ deoxyribose-5-phosphate in the cytosol. 2-Deoxy-D-ribose 1-phosphate 1,5-phosphomutase (EC 5.4.2.7), no gene assigned.
- deoxyribose-5-phosphate ⇌ Acetaldehyde + Glyceraldehyde3-phosphate in the cytosol. 2-deoxy-D-ribose-5-phosphate acetaldehyde-lyase (D-glyceraldehyde-3-phosphate-forming) (EC 4.1.2.4), encoded by CP092641_1_2332.
- Ribose 1-phosphate ⇌ alpha-D-Ribose 5-phosphate in the cytosol. D-Ribose 1,5-phosphomutase (EC 5.4.2.2), encoded by CP092641_1_4283.